2702.499 (emmamglass/bacterialvaginosis_interactions): Glyoxylate and dicarboxylate metabolism
Organism: Gardnerella vaginalis
3 reactions and 4 genes.
The model file names no subsystems; reactions are grouped by the subsystem or pathway that their identifiers have in BiGG, VMH, KEGG or MetaCyc, so a group may be only a fragment of its pathway.
Gene identifiers with a prefix, such as cgy:CGLY_10085, appear to be sequence matches in KEGG and can belong to other species.

1. Phosphoglycolate Phosphatase, Glyoxysomal, EC 3.1.3.18
   2-Phosphoglycolate + H2O → Phosphate + Glycolate  (cytosol)
   Genes: cgy:CGLY_10085 or gvh:HMPREF9231_0751

2. Formyltetrahydrofolate Hydrolase, EC 3.5.1.10
   H2O + 10-Formyltetrahydrofolate ⇌ Formate + H+ + Tetrahydrofolate  (cytosol)
   Genes: hae:halTADL_3051

3. 1,2-Ethanediol:Nad+ Oxidoreductase, EC 1.1.1.77
   1,2-Ethanediol + NAD ⇌ NADH + H+ + Glycolaldehyde  (cytosol)
   Genes: gvh:HMPREF9231_0868